Tryptophan metabolism in Thermus scotoductus KI2
Subsystem of AGORA2 Thermus scotoductus KI2, a genome-scale metabolic model of Thermus scotoductus KI2, version 2.01. It holds 9 reactions and 11 genes.

1. Acetyl Coenzyme A C-Acetyltransferase, EC 2.3.1.9
   2 Acetyl-CoA <=> Acetoacetyl-CoA + Coenzyme A  (cytosol)
   Genes: (N686_RS01320 or N686_RS00715 or N686_RS03145 or N686_RS02955) or (N686_RS03145 or N686_RS02955 or N686_RS00715 or N686_RS01320)

2. anthranilate synthase, EC 4.1.3.27
   chorismate + L-glutamine => anthranilate + L-glutamate + proton + Pyruvate  (cytosol)
   Genes: N686_RS07875 and N686_RS07870

3. anthranilate phosphoribosyltransferase, EC 2.4.2.18
   anthranilate + 5-Phospho-alpha-D-ribose 1-diphosphate => Diphosphate + N-(5-Phospho-D-ribosyl)anthranilate  (cytosol)
   Genes: N686_RS07865

4. phosphoribosylanthranilate isomerase, EC 5.3.1.24
   N-(5-Phospho-D-ribosyl)anthranilate <=> 1-(2-Carboxyphenylamino)-1-deoxy-D-ribulose 5-phosphate  (cytosol)
   Genes: N686_RS07305

5. indole-3-glycerol-phosphate synthase, EC 4.1.1.48
   1-(2-Carboxyphenylamino)-1-deoxy-D-ribulose 5-phosphate + proton => C-(3-Indolyl)-glycerol 3-phosphate + Carbon dioxide + Water  (cytosol)
   Genes: N686_RS04035

6. tryptophan synthase (indoleglycerol phosphate), EC 4.2.1.20
   C-(3-Indolyl)-glycerol 3-phosphate + L-serine => Glyceraldehyde 3-phosphate + Water + L-tryptophan  (cytosol)
   Genes: N686_RS05415 and N686_RS05420

7. (1S,2R)-1-C-(indol-3-yl)glycerol 3-phosphate, EC 4.2.1.20
   C-(3-Indolyl)-glycerol 3-phosphate <=> Glyceraldehyde 3-phosphate + Indole  (cytosol)
   Genes: N686_RS05420 and N686_RS05415

8. tryptophan synthase (indole), EC 4.2.1.122, 4.2.1.20
   Indole + L-serine => Water + L-tryptophan  (cytosol)
   Genes: N686_RS05420 and N686_RS05415

9. anthranilate synthase 2, EC 4.1.3.27
   chorismate + Ammonium => anthranilate + Water + proton + Pyruvate  (cytosol)
   Genes: N686_RS07875 and N686_RS07870

Genes: N686_RS01320, N686_RS00715, N686_RS03145, N686_RS02955, N686_RS07865, N686_RS07875, N686_RS07870, N686_RS04035, N686_RS07305, N686_RS05415, N686_RS05420